One subsystem of faecalibacterium_taiwanense (brovolia/bacmodel), a genome-scale metabolic model of Faecalibacterium taiwanense: 8 reactions and 8 genes.

1. hydrogen-carbonate:L-glutamine amido-ligase (ADP-forming, carbamate-phosphorylating), EC 6.3.5.5
   H2O + 2 ATP + L-Glutamine + H2CO3 -> Phosphate + 2 H+ + 2 ADP + L-Glutamate + Carbamoylphosphate  (cytosol)
   Genes: scaffold8_size144476_6 and scaffold8_size144476_7

2. Carbamoyl-phosphate:L-aspartate carbamoyltransferase, EC 2.1.3.2
   Carbamoylphosphate + L-Aspartate <-> Phosphate + H+ + N-Carbamoyl-L-aspartate  (cytosol)
   Genes: scaffold1_size448814_374 or scaffold2_size492260_391

3. (S)-Dihydroorotate amidohydrolase, EC 3.5.2.3
   H2O + S-Dihydroorotate <-> H+ + N-Carbamoyl-L-aspartate  (cytosol)
   Genes: scaffold8_size144476_12

4. (S)-dihydroorotate:NAD+ oxidoreductase, EC 1.3.1.14
   NAD + S-Dihydroorotate -> H+ + NADH + Orotate  (cytosol)
   Genes: scaffold8_size144476_9

5. Orotidine-5'-phosphate:diphosphate phospho-alpha-D-ribosyl-transferase, EC 2.4.2.10
   PRPP + Orotate -> PPi + H+ + Orotidylic acid  (cytosol)
   Genes: scaffold8_size144476_8

6. orotidine-5'-phosphate carboxy-lyase (UMP-forming), EC 4.1.1.23
   H+ + Orotidylic acid -> CO2 + UMP  (cytosol)
   Genes: scaffold8_size144476_11

7. rxn07456, EC 6.3.5.5
   2 ATP + NH3 + H2CO3 -> Phosphate + 2 H+ + 2 ADP + Carbamoylphosphate  (cytosol)
   Genes: scaffold8_size144476_6 and scaffold8_size144476_7

8. 5-fluorouridine monophosphate:diphosphate phospho-alpha-D-ribosyl-transferase, EC 2.4.2.10
   PRPP + 5-FU -> PPi + 5-Fluorouridine monophosphate  (cytosol)
   Genes: scaffold8_size144476_8

Subsystem: UMP biosynthesis III